Nostoc-punctiforme (paromita98/RECONSTRUCTION-OF-GENOME-SCALE-METABOLIC-MODEL): TCA cycle VII (acetate-producers)
Organism: Nostoc punctiforme
26 reactions and 5 genes.

1. (S)-Malate:oxygen oxidoreductase (rxn00264_c0), EC 1.1.5.4, 1.1.3.3
   O2 + L-Malate → H2O2 + Oxaloacetate  (cytosol)
   KEGG R00360; MetaNetX MNXR101715

2. acetyl-CoA:oxaloacetate C-acetyltransferase (thioester-hydrolysing) (rxn00256_c0), EC 2.3.3.3, 2.3.3.16, 2.3.3.1, 4.1.3.7
   H2O + Acetyl-CoA + Oxaloacetate → H+ + CoA + Citrate  (cytosol)
   Genes: NC_010628_1_6942510_6941401
   KEGG R00351; MetaNetX MNXR96920

3. citrate hydroxymutase (rxn00973_c0), EC 4.2.1.3, 4.2.1.4
   Citrate ⇌ Isocitrate  (cytosol)
   Genes: NC_010628_1_2352457_2355111
   KEGG R01324; MetaNetX MNXR95384

4. Isocitrate:NADP+ oxidoreductase (decarboxylating) (rxn00198_c0), EC 1.1.1.42
   NADP + Isocitrate → CO2 + 2-Oxoglutarate + NADPH  (cytosol)
   Genes: NC_010628_1_6765260_6763857
   KEGG R00267; MetaNetX MNXR100781

5. Isocitrate:NADP+ oxidoreductase (decarboxylating) (rxn01387_c0), EC 1.1.1.42
   NADP + Isocitrate ⇌ H+ + NADPH + Oxalosuccinate  (cytosol)
   Genes: NC_010628_1_6765260_6763857
   KEGG R01899; MetaNetX MNXR105340

6. oxalosuccinate carboxy-lyase (2-oxoglutarate-forming) (rxn00199_c0), EC 1.1.1.42
   H+ + Oxalosuccinate → CO2 + 2-Oxoglutarate  (cytosol)
   Genes: NC_010628_1_6765260_6763857
   KEGG R00268; MetaNetX MNXR105305

7. Isocitrate:NADP+ oxidoreductase (rxn15278_c0), EC 1.1.1.42
   NADP + D-threo-Isocitric acid ⇌ H+ + NADPH + Oxalosuccinate  (cytosol)
   Genes: NC_010628_1_6765260_6763857

8. Isocitrate:NADP+ oxidoreductase (rxn15279_c0), EC 1.1.1.42
   NADP + D-erythro-Isocitric acid ⇌ H+ + NADPH + Oxalosuccinate  (cytosol)
   Genes: NC_010628_1_6765260_6763857

9. isocitrate hydro-lyase (cis-aconitate-forming) (rxn01388_c0), EC 4.2.1.3, 4.2.1.4
   Isocitrate ⇌ H2O + cis-Aconitate  (cytosol)
   Genes: NC_010628_1_2352457_2355111
   KEGG R01900; MetaNetX MNXR95387

10. citrate hydro-lyase (cis-aconitate-forming) (rxn00974_c0), EC 4.2.1.3, 4.2.1.4
   Citrate ⇌ H2O + cis-Aconitate  (cytosol)
   Genes: NC_010628_1_2352457_2355111
   KEGG R01325; MetaNetX MNXR95386

11. isocitrate hydro-lyase (cis-aconitate-forming) (rxn15280_c0), EC 4.2.1.3, 4.2.1.4
   D-threo-Isocitric acid ⇌ H2O + cis-Aconitate  (cytosol)
   Genes: NC_010628_1_2352457_2355111

12. isocitrate hydro-lyase (cis-aconitate-forming) (rxn15281_c0), EC 4.2.1.3, 4.2.1.4
   D-erythro-Isocitric acid ⇌ H2O + cis-Aconitate  (cytosol)
   Genes: NC_010628_1_2352457_2355111

13. citrate hydroxymutase (rxn15171_c0), EC 4.2.1.3, 4.2.1.4
   Citrate ⇌ D-threo-Isocitric acid  (cytosol)
   Genes: NC_010628_1_2352457_2355111

14. Isocitrate:NADP+ oxidoreductase (decarboxylating) (rxn15022_c0), EC 1.1.1.42
   NADP + D-threo-Isocitric acid → CO2 + 2-Oxoglutarate + NADPH  (cytosol)
   Genes: NC_010628_1_6765260_6763857

15. citrate hydroxymutase (rxn15172_c0), EC 4.2.1.3, 4.2.1.4
   Citrate ⇌ D-erythro-Isocitric acid  (cytosol)
   Genes: NC_010628_1_2352457_2355111

16. Isocitrate:NADP+ oxidoreductase (decarboxylating) (rxn15023_c0), EC 1.1.1.42
   NADP + D-erythro-Isocitric acid → CO2 + 2-Oxoglutarate + NADPH  (cytosol)
   Genes: NC_010628_1_6765260_6763857

17. (S)-malate hydro-lyase (fumarate-forming) (rxn00799_c0), EC 4.2.1.2
   L-Malate ⇌ H2O + Fumarate  (cytosol)
   Genes: NC_010628_1_3176410_3177783
   KEGG R01082; MetaNetX MNXR99705

18. fumarate reductase (rxn08527_c0), EC 1.3.5.1
   Fumarate + Menaquinol 8 → Succinate + Menaquinone 8  (cytosol)
   Genes: NC_010628_1_3432224_3430503

19. fumarate reductase complex (i.e. FRD, involved in anaerobic respiration, repressed in aerobic respiration) (rxn09272_c0), EC 1.3.5.1
   Succinate + Ubiquinone-8 → Fumarate + Ubiquinol-8  (cytosol)
   Genes: NC_010628_1_3432224_3430503

20. fumarate reductase (rxn08528_c0), EC 1.3.5.1
   Fumarate + 2-Demethylmenaquinol 8 → Succinate + 2-Demethylmenaquinone 8  (cytosol)
   Genes: NC_010628_1_3432224_3430503

21. Succinic dehydrogenase (rxn09417_c0), EC 1.3.5.1
   Succinate + Ubiquinone-6 → Fumarate + Ubiquinol-6  (cytosol)
   Genes: NC_010628_1_3432224_3430503

22. succinate dehydrogenase (menaquinol 7:0 proton) (rxn13706_c0), EC 1.3.5.1
   Fumarate [cytosol] + mql7 [extracellular space] ⇌ Succinate [cytosol] + Menaquinone 7 [extracellular space]
   Genes: NC_010628_1_3432224_3430503

23. succinate dehydrogenase (methylmenaquinol 7: 0proton) (rxn13707_c0), EC 1.3.5.1
   Fumarate [cytosol] + methymenaquinol 7 [extracellular space] → Succinate [cytosol] + methylmenaquinone 7 [extracellular space]
   Genes: NC_010628_1_3432224_3430503

24. Malate dehydrogenase (menaquinone 8 as acceptor) (rxn08901_c0), EC 1.1.5.4, 1.1.3.3
   L-Malate + Menaquinone 8 → Oxaloacetate + Menaquinol 8  (cytosol)

25. FAD-dependent malate dehydrogenase (rxn08900_c0), EC 1.1.5.4, 1.1.3.3
   L-Malate + Ubiquinone-8 → Oxaloacetate + Ubiquinol-8  (cytosol)

26. MDH4 (rxn10985_c0), EC 1.1.5.4, 1.1.3.3
   L-Malate + Menaquinone6 → Oxaloacetate + Menaquinol6  (cytosol)

Genes: NC_010628_1_6765260_6763857, NC_010628_1_6942510_6941401, NC_010628_1_3176410_3177783, NC_010628_1_2352457_2355111, NC_010628_1_3432224_3430503